KERATAN SULFATE METABOLISM in an organism or community that the file does not name
Subsystem of AUG15_reduced_model_CF_WT_P4_Bio141 (LewisLabUCSD/iCHO3K), a genome-scale metabolic model of an organism or community that the file does not name. It holds 75 reactions and 12 genes.

reaction | equation | compartment | EC | gene rule | PMID
FUCASE2ly: alpha-fucosidase, lysosomal | h2o + keratan sulfate i -> l-fucose + keratan sulfate i, degradation product 1 | lysosome | - | Fuca1 | -
GASNASE3ly: glycosylasparaginase, lysosomal | h2o + keratan sulfate i, degradation product 1 -> protein-linked asparagine residue (n-glycosylation site) + keratan sulfate i, degradation product 2 | lysosome | - | Aga | -
ENGASE3ly: endo-beta-N-acetylglucosaminidase, lysosomal | h2o + keratan sulfate i, degradation product 2 -> n-acetyl-d-glucosamine + keratan sulfate i, degradation product 3 | lysosome | - | - | -
SIAASE2ly: sialidase, lysosomal | h2o + keratan sulfate i, degradation product 3 -> n-acetylneuraminate + keratan sulfate i, degradation product 4 | lysosome | - | Ctsa and Glb1 and Galns and Neu1 | -
S6TASE10ly: galactose-6-sulfate sulfatase, lysosomal | h2o + keratan sulfate i, degradation product 4 -> H+ + sulfate + keratan sulfate i, degradation product 5 | lysosome | - | Ctsa and Glb1 and Galns and Neu1 | -
GALASE3ly: beta-galactosidase, lysosomal | 2 h2o + keratan sulfate i, degradation product 5 -> 2 d-galactose + keratan sulfate i, degradation product 6 | lysosome | - | (Ctsa and Glb1 and Galns and Neu1) or (Ctsa and Glb1) | -
NACHEXA9ly: Beta-N-Acetylhexosaminidase A, Lysosomal | 3 h2o + keratan sulfate i, degradation product 6 -> 2 n-acetyl-d-glucosamine + H+ + sulfate + keratan sulfate i, degradation product 8 | lysosome | - | Hexa or (Hexa and LOC100756663 and LOC100756951 and LOC100766960) | -
GALASE4ly: beta-galactosidase, lysosomal | h2o + keratan sulfate i, degradation product 8 -> d-galactose + keratan sulfate i, degradation product 9 | lysosome | - | (Ctsa and Glb1 and Galns and Neu1) or (Ctsa and Glb1) | -
NACHEXA10ly: Beta-N-Acetylhexosaminidase A, Lysosomal | 2 h2o + keratan sulfate i, degradation product 9 -> n-acetyl-d-glucosamine + H+ + keratan sulfate i, degradation product 11 + sulfate | lysosome | - | Hexa or (Hexa and LOC100756663 and LOC100756951 and LOC100766960) | -
GALASE5ly: beta-galactosidase, lysosomal | h2o + keratan sulfate i, degradation product 11 -> d-galactose + keratan sulfate i, degradation product 12 | lysosome | - | (Ctsa and Glb1 and Galns and Neu1) or (Ctsa and Glb1) | -
NACHEXA11ly: Beta-N-Acetylhexosaminidase A, Lysosomal | 2 h2o + keratan sulfate i, degradation product 12 -> n-acetyl-d-glucosamine + H+ + sulfate + keratan sulfate i, degradation product 14 | lysosome | - | Hexa or (Hexa and LOC100756663 and LOC100756951 and LOC100766960) | -
GALASE6ly: beta-galactosidase, lysosomal | h2o + keratan sulfate i, degradation product 14 -> d-galactose + keratan sulfate i, degradation product 15 | lysosome | - | (Ctsa and Glb1 and Galns and Neu1) or (Ctsa and Glb1) | -
NACHEXA12ly: Beta-N-Acetylhexosaminidase A, Lysosomal | 2 h2o + keratan sulfate i, degradation product 15 -> n-acetyl-d-glucosamine + H+ + sulfate + keratan sulfate i, degradation product 17 | lysosome | - | Hexa or (Hexa and LOC100756663 and LOC100756951 and LOC100766960) | -
GALASE7ly: beta-galactosidase, lysosomal | h2o + keratan sulfate i, degradation product 17 -> d-galactose + keratan sulfate i, degradation product 18 | lysosome | - | (Ctsa and Glb1 and Galns and Neu1) or (Ctsa and Glb1) | -
NACHEXA13ly: Beta-N-Acetylhexosaminidase A, Lysosomal | 2 h2o + keratan sulfate i, degradation product 18 -> n-acetyl-d-glucosamine + H+ + sulfate + keratan sulfate i, degradation product 20 | lysosome | - | Hexa or (Hexa and LOC100756663 and LOC100756951 and LOC100766960) | -
GALASE8ly: beta-galactosidase, lysosomal | h2o + keratan sulfate i, degradation product 20 -> d-galactose + keratan sulfate i, degradation product 21 | lysosome | - | (Ctsa and Glb1 and Galns and Neu1) or (Ctsa and Glb1) | -
NACHEXA14ly: Beta-N-Acetylhexosaminidase A, Lysosomal | 2 h2o + keratan sulfate i, degradation product 21 -> n-acetyl-d-glucosamine + H+ + sulfate + keratan sulfate i, degradation product 23 | lysosome | - | Hexa or (Hexa and LOC100756663 and LOC100756951 and LOC100766960) | -
GALASE9ly: beta-galactosidase, lysosomal | h2o + keratan sulfate i, degradation product 23 -> d-galactose + keratan sulfate i, degradation product 24 | lysosome | - | (Ctsa and Glb1 and Galns and Neu1) or (Ctsa and Glb1) | -
NACHEXA15ly: Beta-N-Acetylhexosaminidase A, Lysosomal | 2 h2o + keratan sulfate i, degradation product 24 -> n-acetyl-d-glucosamine + H+ + sulfate + keratan sulfate i, degradation product 26 | lysosome | - | Hexa or (Hexa and LOC100756663 and LOC100756951 and LOC100766960) | -
GALASE10ly: beta-galactosidase, lysosomal | h2o + keratan sulfate i, degradation product 26 -> d-galactose + keratan sulfate i, degradation product 27 | lysosome | - | (Ctsa and Glb1 and Galns and Neu1) or (Ctsa and Glb1) | -
NACHEXA16ly: Beta-N-Acetylhexosaminidase A, Lysosomal | 2 h2o + keratan sulfate i, degradation product 27 -> n-acetyl-d-glucosamine + H+ + sulfate + keratan sulfate i, degradation product 29 | lysosome | - | Hexa or (Hexa and LOC100756663 and LOC100756951 and LOC100766960) | -
GALASE11ly: beta-galactosidase, lysosomal | h2o + keratan sulfate i, degradation product 29 -> d-galactose + keratan sulfate i, degradation product 30 | lysosome | - | (Ctsa and Glb1 and Galns and Neu1) or (Ctsa and Glb1) | -
NACHEXA17ly: Beta-N-Acetylhexosaminidase A, Lysosomal | 2 h2o + keratan sulfate i, degradation product 30 -> n-acetyl-d-glucosamine + H+ + sulfate + keratan sulfate i, degradation product 32 | lysosome | - | Hexa or (Hexa and LOC100756663 and LOC100756951 and LOC100766960) | -
GALASE12ly: beta-galactosidase, lysosomal | h2o + keratan sulfate i, degradation product 32 -> d-galactose + keratan sulfate i, degradation product 33 | lysosome | - | (Ctsa and Glb1 and Galns and Neu1) or (Ctsa and Glb1) | -
NACHEXA18ly: Beta-N-Acetylhexosaminidase A, Lysosomal | 2 h2o + keratan sulfate i, degradation product 33 -> n-acetyl-d-glucosamine + H+ + sulfate + keratan sulfate i, degradation product 35 | lysosome | - | Hexa or (Hexa and LOC100756663 and LOC100756951 and LOC100766960) | -
GALASE13ly: beta-galactosidase, lysosomal | h2o + keratan sulfate i, degradation product 35 -> d-galactose + keratan sulfate i, degradation product 36 | lysosome | - | (Ctsa and Glb1 and Galns and Neu1) or (Ctsa and Glb1) | -
NACHEXA19ly: Beta-N-Acetylhexosaminidase A, Lysosomal | 2 h2o + keratan sulfate i, degradation product 36 -> n-acetyl-d-glucosamine + H+ + sulfate + keratan sulfate i, degradation product 38 | lysosome | - | Hexa or (Hexa and LOC100756663 and LOC100756951 and LOC100766960) | -
GALASE14ly: beta-galactosidase, lysosomal | h2o + keratan sulfate i, degradation product 38 -> d-galactose + keratan sulfate i, degradation product 39 | lysosome | - | (Ctsa and Glb1 and Galns and Neu1) or (Ctsa and Glb1) | -
NACHEX21ly: beta-N-acetylhexosaminidase, lysosomal | h2o + keratan sulfate i, degradation product 39 -> n-acetyl-d-glucosamine + keratan sulfate i, degradation product 40 | lysosome | - | (Hexa and (LOC100756663 or LOC100756951 or LOC100766960)) or Hexa or LOC100756663 or LOC100756951 or LOC100766960 | -
GALASE15ly: beta-galactosidase, lysosomal | h2o + keratan sulfate i, degradation product 40 -> d-galactose + keratan sulfate i, degradation product 41 | lysosome | - | (Ctsa and Glb1 and Galns and Neu1) or (Ctsa and Glb1) | -
NACHEX22ly: beta-N-acetylhexosaminidase, lysosomal | h2o + keratan sulfate i, degradation product 41 -> n-acetyl-d-glucosamine + (alpha-d-mannosyl)2-beta-d-mannosyl-n-acetylglucosamine | lysosome | - | (Hexa and (LOC100756663 or LOC100756951 or LOC100766960)) or Hexa or LOC100756663 or LOC100756951 or LOC100766960 | -
S6TASE22ly: galactose-6-sulfate sulfatase, lysosomal | h2o + keratan sulfate ii (core 2-linked), degradation product 1 <-> H+ + sulfate + keratan sulfate ii (core 2-linked), degradation product 2 | lysosome | - | Ctsa and Glb1 and Galns and Neu1 | -
GALASE16ly: beta-galactosidase, lysosomal | 2 h2o + keratan sulfate ii (core 2-linked), degradation product 2 -> 2 d-galactose + keratan sulfate ii (core 2-linked), degradation product 3 | lysosome | - | (Ctsa and Glb1 and Galns and Neu1) or (Ctsa and Glb1) | -
NACHEXA20ly: Beta-N-Acetylhexosaminidase A, Lysosomal | 2 h2o + keratan sulfate ii (core 2-linked), degradation product 3 -> n-acetyl-d-glucosamine + H+ + sulfate + keratan sulfate ii (core 2-linked), degradation product 5 | lysosome | - | Hexa or (Hexa and LOC100756663 and LOC100756951 and LOC100766960) | -
GALASE17ly: beta-galactosidase, lysosomal | h2o + keratan sulfate ii (core 2-linked), degradation product 5 -> d-galactose + keratan sulfate ii (core 2-linked), degradation product 6 | lysosome | - | (Ctsa and Glb1 and Galns and Neu1) or (Ctsa and Glb1) | -
NACHEXA21ly: Beta-N-Acetylhexosaminidase A, Lysosomal | 2 h2o + keratan sulfate ii (core 2-linked), degradation product 6 -> n-acetyl-d-glucosamine + H+ + sulfate + keratan sulfate ii (core 2-linked), degradation product 8 | lysosome | - | Hexa or (Hexa and LOC100756663 and LOC100756951 and LOC100766960) | -
GALASE18ly: beta-galactosidase, lysosomal | h2o + keratan sulfate ii (core 2-linked), degradation product 8 -> d-galactose + keratan sulfate ii (core 2-linked), degradation product 9 | lysosome | - | (Ctsa and Glb1 and Galns and Neu1) or (Ctsa and Glb1) | -
NACHEX25ly: beta-N-acetylhexosaminidase, lysosomal | h2o + keratan sulfate ii (core 2-linked), degradation product 9 -> n-acetyl-d-glucosamine + f1alpha | lysosome | - | (Hexa and (LOC100756663 or LOC100756951 or LOC100766960)) or Hexa or LOC100756663 or LOC100756951 or LOC100766960 | -
GALASE19ly: beta-galactosidase, lysosomal | h2o + f1alpha -> d-galactose + core6 g | lysosome | - | (Ctsa and Glb1 and Galns and Neu1) or (Ctsa and Glb1) | -
NAGLCAly: N-acetylglucosaminidase, lysosomal | h2o + core6 g -> n-acetyl-d-glucosamine + tn antigen g | lysosome | - | - | -
HMR_7469: Alpha-N-Acetylgalactosaminidase | H+ + tn antigen g + udp c9h11n2o12p2 -> protein-linked serine residue (glycosaminoglycan attachment site) + udp-n-acetyl-d-galactosamine | lysosome | - | Naga | -
NAGA2ly: N-acetylgalactosaminidase, alpha- | H+ + tn antigen g + udp c9h11n2o12p2 -> udp-n-acetyl-d-galactosamine + protein-linked serine or threonine residue (o-glycosylation site) | lysosome | - | Naga | -
S6TASE23ly: N-acetylglucosamine-6-sulfatase, lysosomal | h2o + keratan sulfate ii (core 2-linked), degradation product 3 <-> H+ + sulfate + keratan sulfate ii (core 2-linked), degradation product 4 | lysosome | - | Gns | -
NACHEX23ly: beta-N-acetylhexosaminidase, lysosomal | h2o + keratan sulfate ii (core 2-linked), degradation product 4 -> n-acetyl-d-glucosamine + keratan sulfate ii (core 2-linked), degradation product 5 | lysosome | - | (Hexa and (LOC100756663 or LOC100756951 or LOC100766960)) or Hexa or LOC100756663 or LOC100756951 or LOC100766960 | -
S6TASE24ly: N-acetylglucosamine-6-sulfatase, lysosomal | h2o + keratan sulfate ii (core 2-linked), degradation product 6 <-> H+ + sulfate + keratan sulfate ii (core 2-linked), degradation product 7 | lysosome | - | Gns | -
NACHEX24ly: beta-N-acetylhexosaminidase, lysosomal | h2o + keratan sulfate ii (core 2-linked), degradation product 7 -> n-acetyl-d-glucosamine + keratan sulfate ii (core 2-linked), degradation product 8 | lysosome | - | (Hexa and (LOC100756663 or LOC100756951 or LOC100766960)) or Hexa or LOC100756663 or LOC100756951 or LOC100766960 | -
S6TASE25ly: galactose-6-sulfate sulfatase, lysosomal | h2o + keratan sulfate ii (core 4-linked), degradation product 1 <-> H+ + sulfate + keratan sulfate ii (core 4-linked), degradation product 2 | lysosome | - | Ctsa and Glb1 and Galns and Neu1 | -
GALASE20ly: beta-galactosidase, lysosomal | 2 h2o + keratan sulfate ii (core 4-linked), degradation product 2 -> 2 d-galactose + keratan sulfate ii (core 4-linked), degradation product 3 | lysosome | - | (Ctsa and Glb1 and Galns and Neu1) or (Ctsa and Glb1) | -
NACHEXA22ly: Beta-N-Acetylhexosaminidase A, Lysosomal | 3 h2o + keratan sulfate ii (core 4-linked), degradation product 3 -> 2 n-acetyl-d-glucosamine + H+ + sulfate + keratan sulfate ii (core 2-linked), degradation product 5 | lysosome | - | Hexa or (Hexa and LOC100756663 and LOC100756951 and LOC100766960) | -
S6TASE26ly: N-acetylglucosamine-6-sulfatase, lysosomal | h2o + keratan sulfate ii (core 4-linked), degradation product 3 <-> H+ + sulfate + keratan sulfate ii (core 4-linked), degradation product 4 | lysosome | - | Gns | -
NACHEX26ly: beta-N-acetylhexosaminidase, lysosomal | 2 h2o + keratan sulfate ii (core 4-linked), degradation product 4 -> 2 n-acetyl-d-glucosamine + keratan sulfate ii (core 2-linked), degradation product 5 | lysosome | - | (Hexa and (LOC100756663 or LOC100756951 or LOC100766960)) or Hexa or LOC100756663 or LOC100756951 or LOC100766960 | -
S6TASE21ly: N-acetylglucosamine-6-sulfatase, lysosomal | h2o + keratan sulfate i, degradation product 36 -> H+ + sulfate + keratan sulfate i, degradation product 37 | lysosome | - | Gns | -
NACHEX20ly: beta-N-acetylhexosaminidase, lysosomal | h2o + keratan sulfate i, degradation product 37 -> n-acetyl-d-glucosamine + keratan sulfate i, degradation product 38 | lysosome | - | (Hexa and (LOC100756663 or LOC100756951 or LOC100766960)) or Hexa or LOC100756663 or LOC100756951 or LOC100766960 | -
S6TASE20ly: N-acetylglucosamine-6-sulfatase, lysosomal | h2o + keratan sulfate i, degradation product 33 -> H+ + sulfate + keratan sulfate i, degradation product 34 | lysosome | - | Gns | -
NACHEX19ly: beta-N-acetylhexosaminidase, lysosomal | h2o + keratan sulfate i, degradation product 34 -> n-acetyl-d-glucosamine + keratan sulfate i, degradation product 35 | lysosome | - | (Hexa and (LOC100756663 or LOC100756951 or LOC100766960)) or Hexa or LOC100756663 or LOC100756951 or LOC100766960 | -
S6TASE19ly: N-acetylglucosamine-6-sulfatase, lysosomal | h2o + keratan sulfate i, degradation product 30 -> H+ + sulfate + keratan sulfate i, degradation product 31 | lysosome | - | Gns | -
NACHEX18ly: beta-N-acetylhexosaminidase, lysosomal | h2o + keratan sulfate i, degradation product 31 -> n-acetyl-d-glucosamine + keratan sulfate i, degradation product 32 | lysosome | - | (Hexa and (LOC100756663 or LOC100756951 or LOC100766960)) or Hexa or LOC100756663 or LOC100756951 or LOC100766960 | -
S6TASE18ly: N-acetylglucosamine-6-sulfatase, lysosomal | h2o + keratan sulfate i, degradation product 27 -> H+ + sulfate + keratan sulfate i, degradation product 28 | lysosome | - | Gns | -
NACHEX17ly: beta-N-acetylhexosaminidase, lysosomal | h2o + keratan sulfate i, degradation product 28 -> n-acetyl-d-glucosamine + keratan sulfate i, degradation product 29 | lysosome | - | (Hexa and (LOC100756663 or LOC100756951 or LOC100766960)) or Hexa or LOC100756663 or LOC100756951 or LOC100766960 | -
S6TASE17ly: N-acetylglucosamine-6-sulfatase, lysosomal | h2o + keratan sulfate i, degradation product 24 -> H+ + sulfate + keratan sulfate i, degradation product 25 | lysosome | - | Gns | -
NACHEX16ly: beta-N-acetylhexosaminidase, lysosomal | h2o + keratan sulfate i, degradation product 25 -> n-acetyl-d-glucosamine + keratan sulfate i, degradation product 26 | lysosome | - | (Hexa and (LOC100756663 or LOC100756951 or LOC100766960)) or Hexa or LOC100756663 or LOC100756951 or LOC100766960 | -
S6TASE16ly: N-acetylglucosamine-6-sulfatase, lysosomal | h2o + keratan sulfate i, degradation product 21 -> H+ + sulfate + keratan sulfate i, degradation product 22 | lysosome | - | Gns | -
NACHEX15ly: beta-N-acetylhexosaminidase, lysosomal | h2o + keratan sulfate i, degradation product 22 -> n-acetyl-d-glucosamine + keratan sulfate i, degradation product 23 | lysosome | - | (Hexa and (LOC100756663 or LOC100756951 or LOC100766960)) or Hexa or LOC100756663 or LOC100756951 or LOC100766960 | -
S6TASE15ly: N-acetylglucosamine-6-sulfatase, lysosomal | h2o + keratan sulfate i, degradation product 18 -> H+ + sulfate + keratan sulfate i, degradation product 19 | lysosome | - | Gns | -
NACHEX14ly: beta-N-acetylhexosaminidase, lysosomal | h2o + keratan sulfate i, degradation product 19 -> n-acetyl-d-glucosamine + keratan sulfate i, degradation product 20 | lysosome | - | (Hexa and (LOC100756663 or LOC100756951 or LOC100766960)) or Hexa or LOC100756663 or LOC100756951 or LOC100766960 | -
S6TASE14ly: N-acetylglucosamine-6-sulfatase, lysosomal | h2o + keratan sulfate i, degradation product 15 -> H+ + sulfate + keratan sulfate i, degradation product 16 | lysosome | - | Gns | -
NACHEX13ly: beta-N-acetylhexosaminidase, lysosomal | h2o + keratan sulfate i, degradation product 16 -> n-acetyl-d-glucosamine + keratan sulfate i, degradation product 17 | lysosome | - | (Hexa and (LOC100756663 or LOC100756951 or LOC100766960)) or Hexa or LOC100756663 or LOC100756951 or LOC100766960 | -
S6TASE13ly: N-acetylglucosamine-6-sulfatase, lysosomal | h2o + keratan sulfate i, degradation product 12 -> H+ + sulfate + keratan sulfate i, degradation product 13 | lysosome | - | Gns | -
NACHEX12ly: beta-N-acetylhexosaminidase, lysosomal | h2o + keratan sulfate i, degradation product 13 -> n-acetyl-d-glucosamine + keratan sulfate i, degradation product 14 | lysosome | - | (Hexa and (LOC100756663 or LOC100756951 or LOC100766960)) or Hexa or LOC100756663 or LOC100756951 or LOC100766960 | -
S6TASE12ly: N-acetylglucosamine-6-sulfatase, lysosomal | h2o + keratan sulfate i, degradation product 9 -> H+ + sulfate + keratan sulfate i, degradation product 10 | lysosome | - | Gns | -
NACHEX11ly: beta-N-acetylhexosaminidase, lysosomal | h2o + keratan sulfate i, degradation product 10 -> n-acetyl-d-glucosamine + keratan sulfate i, degradation product 11 | lysosome | - | (Hexa and (LOC100756663 or LOC100756951 or LOC100766960)) or Hexa or LOC100756663 or LOC100756951 or LOC100766960 | -
S6TASE11ly: N-acetylglucosamine-6-sulfatase, lysosomal | h2o + keratan sulfate i, degradation product 6 -> H+ + sulfate + keratan sulfate i, degradation product 7 | lysosome | - | Gns | -
NACHEX10ly: beta-N-acetylhexosaminidase, lysosomal | 2 h2o + keratan sulfate i, degradation product 7 -> 2 n-acetyl-d-glucosamine + keratan sulfate i, degradation product 8 | lysosome | - | (Hexa and (LOC100756663 or LOC100756951 or LOC100766960)) or Hexa or LOC100756663 or LOC100756951 or LOC100766960 | -
SIAASE3ly: sialidase, lysosomal | h2o + keratan sulfate ii (core 2-linked) -> n-acetylneuraminate + keratan sulfate ii (core 2-linked), degradation product 1 | lysosome | - | Ctsa and Glb1 and Galns and Neu1 | -
SIAASE4ly: sialidase, lysosomal | h2o + keratan sulfate ii (core 4-linked) -> n-acetylneuraminate + keratan sulfate ii (core 4-linked), degradation product 1 | lysosome | - | Ctsa and Glb1 and Galns and Neu1 | -

Genes: Naga, Hexa, LOC100756663, LOC100756951, LOC100766960, Fuca1, Ctsa, Glb1, Galns, Neu1, Aga, Gns